One subsystem of AGORA2 Escherichia coli KTE40, a genome-scale metabolic model of Escherichia coli KTE40, version 2.01: 19 reactions and 12 genes.

1. 8-amino-7-oxononanoate synthase, EC 2.3.1.47
   L-alanine + H+ + Pimeloyl-CoA <=> 8-Amino-7-oxononanoate + CO2 + CoA  (cytosol)

2. adenosylmethionine-8-amino-7-oxononanoate transaminase, EC 2.6.1.62
   8-Amino-7-oxononanoate + S-Adenosyl-L-methionine <=> S-Adenosyl-4-methylthio-2-oxobutanoate + 7,8-Diaminononanoate  (cytosol)
   Genes: 1169357.3.685.peg

3. dethiobiotin synthase, EC 6.3.3.3
   ATP + CO2 + 7,8-Diaminononanoate => ADP + Dethiobiotin + 3 H+ + phosphate  (cytosol)
   Genes: 1169357.3.1648.peg or 1169357.3.689.peg

4. Biotin synthase, EC 2.8.1.6
   S-Adenosyl-L-methionine + Dethiobiotin + Sulfur => Biotin + 5-Deoxyadenosine + H+ + L-methionine  (cytosol)
   Genes: 1169357.3.686.peg

5. Biotin-amide amidohydrolase
   Biotin amide + H2O <=> Biotin + Ammonium  (cytosol)
   Genes: WP_016236416.1 or WGA_RS16405

6. Biotin sulfoxide reductase, EC 1.-.-.-
   d-biotin d-sulfoxide + H+ + NADH => Biotin + H2O + NAD+  (cytosol)
   Genes: WGA_RS18515

7. Biotin sulfoxide reductase, EC 1.-.-.-
   d-biotin d-sulfoxide + H+ + NADPH => Biotin + H2O + NADP+  (cytosol)
   Genes: WGA_RS18515

8. biotin-carboxyl-carrier-protein:carbon-dioxide ligase (ADP-forming)
   Holocarboxylase (biotin covalent bound to Lys residue of apoC) + ATP + Bicarbonate => ADP + Carboxybiotin-carboxyl-carrier protein + H+ + phosphate  (cytosol)
   Genes: (unknown gene and WGA_RS19955 and WGA_RS19950 and WGA_RS16340) or WP_000815524.1

9. Biotinidase (Biotin), EC 3.5.1.12
   Biocytin + H2O => Biotin + L-lysine  (cytosol)
   Genes: WP_016236416.1 or WGA_RS16405

10. Malonyl-CoA methyltransferase BioC, EC 2.1.1.197
   S-Adenosyl-L-methionine + Malonyl-CoA => S-Adenosyl-L-homocysteine + Malonyl-CoA methyl ester  (cytosol)

11. Malonyl-CoA condensation catalyzed by FabH
   H+ + Malonyl-[acyl-carrier protein] + Malonyl-CoA methyl ester => 3-ketoglutaryl-ACP methyl ester + CO2 + CoA  (cytosol)

12. 3-ketoacyl-ACP-reductase (FabG)
   3-ketoglutaryl-ACP methyl ester + H+ + NADPH => 3-hydroxyglutaryl-ACP methyl ester + NADP+  (cytosol)

13. 3-hydroxyacyl-ACP-dehydratase (FabZ)
   3-hydroxyglutaryl-ACP methyl ester => Enoylglutaryl-ACP methyl ester + H2O  (cytosol)

14. Enoyl-ACP-reductase (FabI)
   Enoylglutaryl-ACP methyl ester + H+ + NADPH => Glutaryl-ACP methyl ester + NADP+  (cytosol)

15. Glutaryl-ACP condensation catalyzed by FabB or FabF
   Glutaryl-ACP methyl ester + H+ + Malonyl-[acyl-carrier protein] => 3-ketopimeloyl-ACP methyl ester + acyl carrier protein + CO2  (cytosol)

16. 3-ketoacyl-ACP-reductase (FabG)
   3-ketopimeloyl-ACP methyl ester + H+ + NADPH => 3-hydroxypimeloyl-ACP methyl ester + NADP+  (cytosol)

17. 3-hydroxyacyl-ACP-dehydratase (FabZ)
   3-hydroxypimeloyl-ACP methyl ester => Enoylpimeloyl-ACP methyl ester + H2O  (cytosol)

18. Enoyl-ACP-reductase (FabI)
   Enoylpimeloyl-ACP methyl ester + H+ + NADPH => NADP+ + Pimeloyl-ACP methyl ester  (cytosol)

19. Cleavage of ester from pimeloyl-ACP methyl ester (BioH), EC 3.1.1.85
   H2O + Pimeloyl-ACP methyl ester => H+ + methanol + Pimeloyl-ACP  (cytosol)
   Genes: 1169357.3.3494_4.peg

Genes: 1169357.3.685.peg, WP_016236416.1, WGA_RS16405, WGA_RS18515, WGA_RS19955, WGA_RS19950, WGA_RS16340, WP_000815524.1, 1169357.3.686.peg, 1169357.3.1648.peg, 1169357.3.689.peg, 1169357.3.3494_4.peg

Subsystem: Biotin metabolism